Pathway: D-Amino acid metabolism - Staphylococcus aureus subsp. aureus COL (MRSA)
KEGG pathway sac00470
Organism: Staphylococcus aureus subsp. aureus COL (MRSA) (Prokaryotes > Bacteria > Bacilli > Staphylococcus)
The steps and any description are KEGG's general ones. This genome's genes are matched to them by orthology.
Class: Metabolism > Metabolism of other amino acids

[Staphylopine biosynthesis, L-histidine => staphylopine (module M00949, complete in this genome)]
1) L-Histidine <=> D-Histidine (R12313, EC 5.1.1.24). Catalysed by histidine racemase: SACOL2479.
2) D-Histidine => (2S)-2-Amino-4-{[(1R)-1-carboxy-2-(1H-imidazol-4-yl)ethyl]amino}butanoate. S-Adenosyl-L-methionine + D-Histidine <=> (2S)-2-Amino-4-{[(1R)-1-carboxy-2-(1H-imidazol-4-yl)ethyl]amino}butanoate + 5'-Methylthioadenosine (R12341, EC 2.5.1.152). Catalysed by histidine 2-aminobutanoyltransferase: SACOL2478.
3) (2S)-2-Amino-4-{[(1R)-1-carboxy-2-(1H-imidazol-4-yl)ethyl]amino}butanoate => Staphylopine. Staphylopine + NADP+ + H2O <=> (2S)-2-Amino-4-{[(1R)-1-carboxy-2-(1H-imidazol-4-yl)ethyl]amino}butanoate + Pyruvate + NADPH + H+ (R12237, EC 1.5.1.52). Catalysed by staphylopine/pseudopaline/yersinopine dehydrogenase: SACOL2477.

[Further reactions]
  D-Ornithine <=> 5-Amino-2-oxopentanoic acid. D-Ornithine + 2-Oxo acid <=> 5-Amino-2-oxopentanoic acid + D-Amino acid (R02459, EC 2.6.1.21). Catalysed by D-alanine transaminase: dat (SACOL1800).
  D-Arginine <=> 5-Guanidino-2-oxopentanoate. D-Arginine + 2-Oxo acid <=> 5-Guanidino-2-oxopentanoate + D-Amino acid (R02924, EC 2.6.1.21). Catalysed by D-alanine transaminase: dat.
  L-Alanine <=> D-Alanine (R00401, EC 5.1.1.1). Catalysed by alanine racemase: SACOL1434, alr (SACOL2060).
  D-Alanine <=> Pyruvate. D-Alanine + 2-Oxoglutarate <=> Pyruvate + D-Glutamate (R01148, EC 2.6.1.21). Catalysed by D-alanine transaminase: dat.
  D-Alanine => D-Alanyl-D-alanine. ATP + 2 D-Alanine <=> ADP + Orthophosphate + D-Alanyl-D-alanine (R01150, EC 6.3.2.4). Catalysed by D-alanine-D-alanine ligase: SACOL2074.
  D-Alanine <=> Pyruvate. D-Amino acid + Pyruvate <=> 2-Oxo acid + D-Alanine (R01344, EC 2.6.1.21). Catalysed by D-alanine transaminase: dat.
  D-Alanine => O-D-Alanyl-poly(ribitol phosphate). ATP + D-Alanine + Poly(ribitol phosphate) <=> AMP + Diphosphate + O-D-Alanyl-poly(ribitol phosphate) (R02718, EC 6.1.1.13). Catalysed by D-alanine--poly(phosphoribitol) ligase subunit 1: dltA (SACOL0935); D-alanine--poly(phosphoribitol) ligase subunit 2: dltC (SACOL0937).
  D-Glutamine => D-Glutamate. D-Glutamine + H2O <=> D-Glutamate + Ammonia (R01579, EC 3.5.1.2). Catalysed by phosphoribosylformylglycinamidine synthase subunit PurQ / glutaminase: purQ (SACOL1077).
  D-Glutamate => UDP-N-acetylmuramoyl-L-alanyl-D-glutamate. ATP + UDP-N-acetylmuramoyl-L-alanine + D-Glutamate <=> ADP + Orthophosphate + UDP-N-acetylmuramoyl-L-alanyl-D-glutamate (R02783, EC 6.3.2.9). Catalysed by UDP-N-acetylmuramoylalanine--D-glutamate ligase: murD (SACOL1196).
  L-Glutamate <=> D-Glutamate (R00260, EC 5.1.1.3). Catalysed by glutamate racemase: murI (SACOL1161).
  L-Ornithine <=> D-Ornithine (R00672, EC 5.1.1.12). Catalysed by ornithine racemase: SACOL2168.
  D-Phenylalanine <=> Phenylpyruvate. D-Phenylalanine + 2-Oxoglutarate <=> Phenylpyruvate + D-Glutamate (R01582, EC 2.6.1.21). Catalysed by D-alanine transaminase: dat.
  meso-2,6-Diaminoheptanedioate => L-Lysine. meso-2,6-Diaminoheptanedioate <=> L-Lysine + CO2 (R00451, EC 4.1.1.20). Catalysed by diaminopimelate decarboxylase: lysA (SACOL1435).
  D-Lysine => 6-Amino-2-oxohexanoate. D-Lysine + 2-Oxo acid <=> 6-Amino-2-oxohexanoate + D-Amino acid (R02851, EC 2.6.1.21). Catalysed by D-alanine transaminase: dat.
  Pseudopaline + NADP+ + H2O <=> N-[(3S)-3-Amino-3-carboxypropyl]-L-histidine + 2-Oxoglutarate + NADPH + H+ (R13703). Catalysed by staphylopine/pseudopaline/yersinopine dehydrogenase: SACOL2477.

[Modules complete in this genome]
  Staphylopine biosynthesis, L-histidine => staphylopine (M00949)
